Phenylalanine metabolism - Rippkaea orientalis PCC 8802
KEGG pathway cyh00360
Organism: Rippkaea orientalis PCC 8802 (Prokaryotes > Bacteria > Cyanobacteriota > Rippkaea)
Derived from the reference map by orthology, which does not show that the pathway is active here.
Class: Metabolism > Amino acid metabolism

[Reactions]
- 2-Hydroxy-2,4-pentadienoate => 4-Hydroxy-2-oxopentanoate. 2-Hydroxy-2,4-pentadienoate + H2O <=> 4-Hydroxy-2-oxopentanoate (R02601, EC 4.2.1.80). Catalysed by 2-keto-4-pentenoate hydratase: Cyan8802_3947.
- Phenylpyruvate <=> L-Phenylalanine. L-Phenylalanine + 2-Oxoglutarate <=> Phenylpyruvate + L-Glutamate (R00694, EC 2.6.1.1, 2.6.1.9). Catalysed by aspartate aminotransferase: Cyan8802_2382; histidinol-phosphate aminotransferase: Cyan8802_1499.
- Phenylpyruvate => 2-Hydroxyphenylacetate. Phenylpyruvate + Oxygen <=> 2-Hydroxyphenylacetate + CO2 (R01372, EC 1.13.11.27). Catalysed by 4-hydroxyphenylpyruvate dioxygenase: Cyan8802_2705.
- Phenylpyruvate <=> 2-Hydroxy-3-phenylpropenoate (R01378, EC 5.3.2.1). Catalysed by phenylpyruvate tautomerase: Cyan8802_3503.
- 2-Phenylacetamide => Phenylacetic acid. 2-Phenylacetamide + H2O <=> Phenylacetic acid + Ammonia (R02540, EC 3.5.1.4). Catalysed by amidase: Cyan8802_1403.
- L-Phenylalanine => Phenethylamine. L-Phenylalanine <=> Phenethylamine + CO2 (R00699, EC 4.1.1.28). Catalysed by aromatic-L-amino-acid/L-tryptophan decarboxylase: Cyan8802_0909.
- Phenethylamine <=> Phenylacetaldehyde. Phenethylamine + Oxygen + H2O <=> Phenylacetaldehyde + Ammonia + Hydrogen peroxide (R02613, EC 1.4.3.4). Catalysed by monoamine oxidase: Cyan8802_0846, Cyan8802_2643.
